One subsystem of Gut microbiome atlas model msp_0236, a genome-scale metabolic model of [Eubacterium] ventriosum (metagenomic species pangenome msp_0236): 10 reactions.
The model file names no subsystems; reactions are grouped by the subsystem or pathway that their identifiers have in BiGG, VMH, KEGG or MetaCyc, so a group may be only a fragment of its pathway.

- ATP + L-Lysine + UDP-N-acetylmuramoyl-L-alanyl-D-glutamate => ADP + Phosphate + H+ + UDP-N-acetylmuramoyl-L-alanyl-D-glutamyl-L-lysine in the cytosol. UDP-N-acetylmuramoyl-L-alanyl-D-glutamate:L-lysine ligase (EC 6.3.2.7), no gene assigned.
- ATP + Ala-Ala + UDP-N-acetylmuramoyl-L-alanyl-D-glutamyl-L-lysine => ADP + Phosphate + H+ + UDP-N-acetylmuramoyl-L-alanyl-D-glutamyl-L-lysyl-D-alanyl-D-alanine in the cytosol. UDP-N-acetylmuramoyl-L-alanyl-D-glutamyl-L-lysine:alanyl-D-alanine (EC 6.3.2.10), no gene assigned.
- ATP + L-Lysine + UDP-N-acetylmuramoyl-L-alanyl-D-glutamate => ADP + Phosphate + H+ + UDP-N-acetylmuramoyl-L-alanyl-gamma-D-glutamyl-L-lysine in the cytosol. UDP-N-acetylmuramoyl-L-alanyl-D-glutamate:L-lysine ligase (EC 6.3.2.7), no gene assigned.
- ATP + Ala-Ala + UDP-N-acetylmuramoyl-L-alanyl-gamma-D-glutamyl-L-lysine => ADP + Phosphate + H+ + UDPMurAc(oyl-L-Ala-D-gamma-Glu-L-Lys-D-Ala-D-Ala) in the cytosol. UDP-N-acetylmuramoyl-L-alanyl-D-glutamyl-L-lysine:alanyl-D-alanine (EC 6.3.2.10), no gene assigned.
- Undecaprenylphosphate + UDPMurAc(oyl-L-Ala-D-gamma-Glu-L-Lys-D-Ala-D-Ala) <=> UMP + MurAc(oyl-L-Ala-D-gamma-Glu-L-Lys-D-Ala-D-Ala)-diphospho- undecaprenol in the cytosol. UDPMurAc(oyl-L-Ala-D-gamma-Glu-L-Lys-D-Ala-D-Ala):undecaprenyl- (EC 2.7.8.13), no gene assigned.
- Undecaprenylphosphate + UDP-N-acetylmuramoyl-L-alanyl-D-glutamyl-6-carboxy-L-lysyl-D-alanyl- D-alanine <=> UMP + Undecaprenyl-diphospho-N-acetylmuramoyl-L-alanyl-D-glutamyl-meso-2-6-diaminopimeloyl-D-alanyl-D-alanine in the cytosol. UDPMurAc(oyl-L-Ala-D-gamma-Glu-L-Lys-D-Ala-D-Ala):undecaprenyl- (EC 2.7.8.13), no gene assigned.
- UDP-N-acetylglucosamine + Undecaprenyl-diphospho-N-acetylmuramoyl-L-alanyl-D-glutamyl-meso-2-6-diaminopimeloyl-D-alanyl-D-alanine <=> UDP + Undecaprenyl-diphospho-N-acetylmuramoyl--N-acetylglucosamine-L-ala-D-glu-meso-2-6-diaminopimeloyl-D-ala-D-ala in the cytosol. UDP-N-acetylglucosamine-N-acetylmuramyl-(pentapeptide)pyrophosphoryl-undecaprenol N-acetylglucosamine transferase (EC 2.4.1.227), no gene assigned.
- UDP-N-acetylglucosamine + MurAc(oyl-L-Ala-D-gamma-Glu-L-Lys-D-Ala-D-Ala)-diphospho- undecaprenol <=> UDP + Undecaprenyl-diphospho-N-acetylmuramoyl-(N-acetylglucosamine)-L-alanyl-gamma-D-glutamyl-L-lysyl-D-alanyl-D-alanine in the cytosol. UDP-N-acetylglucosamine-N-acetylmuramyl-(pentapeptide)pyrophosphoryl-undecaprenol N-acetylglucosamine transferase (EC 2.4.1.227), no gene assigned.
- ATP + NH3 + Undecaprenyl-diphospho-N-acetylmuramoyl-(N-acetylglucosamine)-L-alanyl-gamma-D-glutamyl-L-lysyl-D-alanyl-D-alanine => ADP + Phosphate + H+ + Undecaprenyl-diphospho-N-acetylmuramoyl-(N-acetylglucosamine)-L-alanyl-D-isoglutaminyl-L-lysyl-D-alanyl-D-alanine in the cytosol. Undecaprenyl-diphospho-N-acetylmuramoyl-(N-acetylglucosamine)- (EC 6.3.1.2), no gene assigned.
- H2O + Bactoprenyl diphosphate => Phosphate + H+ + Undecaprenylphosphate in the cytosol. Undecaprenyl-diphosphate phosphohydrolase (EC 3.6.1.27), no gene assigned.

Subsystem: Peptidoglycan biosynthesis